Pathway: RNA polymerase - Brucella suis ZW043
KEGG pathway bsw03020
Organism: Brucella suis ZW043 (Prokaryotes > Bacteria > Alphaproteobacteria > Brucella)
The steps and any description are KEGG's general ones. This genome's genes are matched to them by orthology.
Class: Genetic Information Processing > Transcription

Genes:
- IY71_06160: DNA-directed RNA polymerase subunit beta [K03043; EC 2.7.7.6]
- IY71_06155: DNA-directed RNA polymerase subunit beta' [K03046; EC 2.7.7.6]
- IY71_06000: DNA-directed RNA polymerase subunit alpha [K03040; EC 2.7.7.6]
- IY71_03300: DNA-directed RNA polymerase subunit omega [K03060; EC 2.7.7.6]
